Glutathione metabolism in an organism or community that the file does not name
Subsystem of SRR9219822.asm1 (Gibbons-Lab/2021_microbiome_course_data), a genome-scale metabolic model of an organism or community that the file does not name. It holds 3 reactions and 4 genes.
The model file names no subsystems; reactions are grouped by the subsystem or pathway that their identifiers have in BiGG, VMH, KEGG or MetaCyc, so a group may be only a fragment of its pathway.

- 2 Reduced glutathione + Hydrogen peroxide → Oxidized glutathione + 2 H2O in the extracellular space. Glutathione peroxidase (EC 1.11.1.9), encoded by k141_163_19.
- 2 Reduced glutathione + Hydrogen peroxide → Oxidized glutathione + 2 H2O in the cytosol. Glutathione peridoxase (EC 1.11.1.9), encoded by k141_163_19 or k141_218_22 or k141_239_41.
- Reduced glutathione + H2O → Cys Gly + L-Glutamate in the cytosol. Glutathione hydralase (periplasmic) (EC 3.4.19.13), encoded by k141_202_105.